A KEGG organism pathway
Organism: Rickettsia rickettsii Brazil (Prokaryotes > Bacteria > Alphaproteobacteria > Rickettsia) (part 3 of 3)
Derived from the reference map by orthology, which does not show that the pathway is active here.

Further reactions
2-Oxoadipate <=> Glutaryl-CoA. 2-Oxoadipate + CoA + NAD+ <=> Glutaryl-CoA + CO2 + NADH + H+ (R01933, EC 1.2.1.-). Catalysed by dihydrolipoyl dehydrogenase: RPN_00225, RPN_02635; 2-oxoglutarate dehydrogenase E2 component (dihydrolipoamide succinyltransferase): RPN_05620.
Malonyl-[acyl-carrier protein] + Hexadecanoyl-[acp] <=> 3-Oxostearoyl-[acp]. Hexadecanoyl-[acp] + Malonyl-[acyl-carrier protein] <=> 3-Oxostearoyl-[acp] + Acyl-carrier protein + CO2 (R07762, EC 2.3.1.179). Catalysed by 3-oxoacyl-[acyl-carrier-protein] synthase II: RPN_00490.
3-Oxostearoyl-[acp] <=> (3R)-3-Hydroxyoctadecanoyl-[acyl-carrier protein]. 3-Oxostearoyl-[acp] + NADPH + H+ <=> (3R)-3-Hydroxyoctadecanoyl-[acyl-carrier protein] + NADP+ (R07763, EC 1.1.1.100). Catalysed by 3-oxoacyl-[acyl-carrier protein] reductase: fabG.
(3R)-3-Hydroxyoctadecanoyl-[acyl-carrier protein] <=> (2E)-Octadecenoyl-[acp]. (3R)-3-Hydroxyoctadecanoyl-[acyl-carrier protein] <=> (2E)-Octadecenoyl-[acp] + H2O (R07764, EC 2.3.1.-, 4.2.1.-). Catalysed by 3-hydroxyacyl-[acyl-carrier-protein] dehydratase: fabZ.
(2E)-Octadecenoyl-[acp] <=> Octadecanoyl-[acyl-carrier protein]. (2E)-Octadecenoyl-[acp] + NADH + H+ <=> Octadecanoyl-[acyl-carrier protein] + NAD+ (R07765, EC 1.3.1.9). Catalysed by enoyl-[acyl-carrier protein] reductase I: RPN_04120.
CoA <=> Acyl-carrier protein. CoA + Apo-[acyl-carrier protein] <=> Adenosine 3',5'-bisphosphate + Acyl-carrier protein (R01625, EC 2.7.8.7). Catalysed by holo-[acyl-carrier protein] synthase: acpS (RPN_02130).
Acetoacetyl-CoA <=> Acetoacetate. Succinyl-CoA + Acetoacetate <=> Succinate + Acetoacetyl-CoA (R00410, EC 2.8.3.5). Catalysed by 3-oxoacid CoA-transferase subunit A: RPN_01995; 3-oxoacid CoA-transferase subunit B: RPN_01990.
(R)-3-Hydroxybutanoyl-CoA <=> Poly-beta-hydroxybutyrate. n (R)-3-Hydroxybutanoyl-CoA <=> Poly-beta-hydroxybutyrate + n CoA (R04254, EC 2.3.1.304). Catalysed by poly[(R)-3-hydroxyalkanoate] polymerase subunit PhaC: RPN_00730.
2-Oxoglutarate <=> L-Glutamate. L-Glutamate + NAD+ + H2O <=> 2-Oxoglutarate + Ammonia + NADH + H+ (R00243, EC 1.4.1.2). Catalysed by glutamate dehydrogenase: RPN_00540.
(4R)-4-Hydroxy-2-oxoglutarate <=> L-erythro-4-Hydroxyglutamate. L-erythro-4-Hydroxyglutamate + 2-Oxoglutarate <=> (4R)-4-Hydroxy-2-oxoglutarate + L-Glutamate (R05052, EC 2.6.1.1). Catalysed by aspartate aminotransferase: RPN_06205.
alpha-D-Ribose 1,2-cyclic phosphate 5-phosphate <=> D-Ribose 1,5-bisphosphate. alpha-D-Ribose 1,2-cyclic phosphate 5-phosphate + H2O <=> D-Ribose 1,5-bisphosphate (R10205, EC 3.1.4.55). Catalysed by phosphoribosyl 1,2-cyclic phosphate phosphodiesterase: RPN_07045.
Pyruvate <=> Acetyl-CoA. Pyruvate + CoA + NAD+ <=> Acetyl-CoA + CO2 + NADH + H+ (R00209, EC 1.2.1.104). Catalysed by pyruvate dehydrogenase E1 component subunit alpha: RPN_04940; pyruvate dehydrogenase E1 component subunit beta: RPN_04935; dihydrolipoyl dehydrogenase: RPN_00225, RPN_02635; pyruvate dehydrogenase E2 component (dihydrolipoyllysine-residue acetyltransferase): RPN_03020.
L-Cysteate <=> 3-Sulfopyruvate. L-Cysteate + 2-Oxoglutarate <=> 3-Sulfopyruvate + L-Glutamate (R02433, EC 2.6.1.1). Catalysed by aspartate aminotransferase: RPN_06205.
D-Alanine <=> D-Alanyl-D-alanine. ATP + 2 D-Alanine <=> ADP + Orthophosphate + D-Alanyl-D-alanine (R01150, EC 6.3.2.4). Catalysed by D-alanine-D-alanine ligase: ddl (RPN_05015).
3-Sulfinylpyruvate <=> 3-Sulfino-L-alanine. 3-Sulfino-L-alanine + 2-Oxoglutarate <=> 3-Sulfinylpyruvate + L-Glutamate (R02619, EC 2.6.1.1). Catalysed by aspartate aminotransferase: RPN_06205.
Mercaptopyruvate <=> L-Cysteine. L-Cysteine + 2-Oxoglutarate <=> Mercaptopyruvate + Glutamate (R00896, EC 2.6.1.1). Catalysed by aspartate aminotransferase: RPN_06205.
2-Oxoglutarate <=> Succinyl-CoA. 2-Oxoglutarate + CoA + NAD+ <=> Succinyl-CoA + CO2 + NADH + H+ (R08549, EC 1.2.1.105). Catalysed by 2-oxoglutarate dehydrogenase E1 component: sucA; dihydrolipoyl dehydrogenase: RPN_00225, RPN_02635; 2-oxoglutarate dehydrogenase E2 component (dihydrolipoamide succinyltransferase): RPN_05620.
Phosphatidylcholine <=> Phosphatidate. Phosphatidylcholine + H2O <=> Phosphatidate + Choline (R01310, EC 3.1.4.4). Catalysed by phospholipase D: RPN_00030.
Mandelonitrile <=> Prunasin. Prunasin + H2O <=> Mandelonitrile + D-Glucose (R02558, EC 3.2.1.21). Catalysed by beta-glucosidase: RPN_00955.
Prunasin <=> Amygdalin. Prunasin + D-Glucose <=> Amygdalin + H2O (R02985, EC 3.2.1.21). Catalysed by beta-glucosidase: RPN_00955.
Quercetin <=> Isoquercitrin. Isoquercitrin + H2O <=> Quercetin + beta-D-Glucose (R13065, EC 3.2.1.21). Catalysed by beta-glucosidase: RPN_00955.
Itaconate <=> Itaconyl-CoA. ATP + Itaconate + CoA <=> ADP + Orthophosphate + Itaconyl-CoA (R02404, EC 6.2.1.5). Catalysed by succinyl-CoA synthetase alpha subunit: RPN_03560; succinyl-CoA synthetase beta subunit: sucC.
Guanosine 3'-diphosphate 5'-triphosphate <=> Guanosine 3',5'-bis(diphosphate). Guanosine 3'-diphosphate 5'-triphosphate + H2O <=> Guanosine 3',5'-bis(diphosphate) + Orthophosphate (R03409, EC 3.6.1.11, 3.6.1.40). Catalysed by exopolyphosphatase / guanosine-5'-triphosphate,3'-diphosphate pyrophosphatase: RPN_04685.
Guanosine 3',5'-bis(diphosphate) <=> GDP. Guanosine 3',5'-bis(diphosphate) + H2O <=> GDP + Diphosphate (R00336, EC 3.1.7.2). Catalysed by guanosine-3',5'-bis(diphosphate) 3'-pyrophosphohydrolase: RPN_02095.
dGTP <=> Deoxyguanosine. dGTP + H2O <=> Deoxyguanosine + Triphosphate (R01856, EC 3.1.5.1). Catalysed by dGTPase: RPN_06340.
Dihydrofolate <=> Folate. Dihydrofolate + NAD+ <=> Folate + NADH + H+ (R02235, EC 1.5.1.3). Catalysed by dihydrofolate reductase: RPN_06675.
Folate <=> Tetrahydrofolate. Tetrahydrofolate + 2 NAD+ <=> Folate + 2 NADH + 2 H+ (R00937, EC 1.5.1.3). Catalysed by dihydrofolate reductase: RPN_06675.
Folinic acid <=> 5,10-Methenyltetrahydrofolate. ATP + Folinic acid + H+ <=> ADP + Orthophosphate + 5,10-Methenyltetrahydrofolate (R02301, EC 6.3.3.2). Catalysed by 5-formyltetrahydrofolate cyclo-ligase: RPN_02640.
Tetrahydrofolate <=> 10-Formyltetrahydrofolate. L-Methionyl-tRNA + 10-Formyltetrahydrofolate <=> Tetrahydrofolate + N-Formylmethionyl-tRNA (R03940, EC 2.1.2.9). Catalysed by methionyl-tRNA formyltransferase: fmt (RPN_05325).
Folate <=> Tetrahydrofolate. Tetrahydrofolate + 2 NADP+ <=> Folate + 2 NADPH + 2 H+ (R00940, EC 1.5.1.3). Catalysed by dihydrofolate reductase: RPN_06675.
Dihydrofolate <=> Folate. Dihydrofolate + NADP+ <=> Folate + NADPH + H+ (R02236, EC 1.5.1.3). Catalysed by dihydrofolate reductase: RPN_06675.
Adenosine <=> Adenine. Adenosine + Orthophosphate <=> Adenine + alpha-D-Ribose 1-phosphate (R01561, EC 2.4.2.1). Catalysed by purine-nucleoside/S-methyl-5'-thioadenosine phosphorylase / adenosine deaminase: RPN_03135.
dADP <=> dAMP. ATP + dAMP <=> ADP + dADP (R01547, EC 2.7.4.3). Catalysed by adenylate kinase: adk.
Dimethylallyl diphosphate <=> tRNA containing 6-isopentenyladenosine. Dimethylallyl diphosphate + tRNA adenine <=> Diphosphate + tRNA containing 6-isopentenyladenosine (R01122, EC 2.5.1.75). Catalysed by tRNA dimethylallyltransferase: miaA (RPN_03210).
CTP <=> CMP. CTP + H2O <=> CMP + Diphosphate (R00515, EC 3.6.1.-). Catalysed by nucleoside triphosphate pyrophosphatase: RPN_00050.
CDP <=> CMP. ATP + CMP <=> ADP + CDP (R00512, EC 2.7.4.25). Catalysed by CMP/dCMP kinase: cmk (RPN_02740).
dCTP <=> dUTP. dCTP + H2O <=> dUTP + Ammonia (R02325, EC 3.5.4.13). Catalysed by dCTP deaminase: dcd (RPN_06305).
dUDP <=> dUMP. ATP + dUMP <=> ADP + dUDP (R02098, EC 2.7.4.9). Catalysed by dTMP kinase: tmk.
L-Serine <=> 5,10-Methylenetetrahydromethanopterin. L-Serine + 5,6,7,8-Tetrahydromethanopterin <=> 5,10-Methylenetetrahydromethanopterin + Glycine + H2O (R09099, EC 2.1.2.1). Catalysed by glycine hydroxymethyltransferase: glyA.
Uroporphyrinogen I <=> Coproporphyrinogen I. Uroporphyrinogen I <=> Coproporphyrinogen I + 4 CO2 (R04972, EC 4.1.1.37). Catalysed by uroporphyrinogen decarboxylase: hemE.
Heme <=> Heme O. Heme + H2O + trans,trans-Farnesyl diphosphate <=> Heme O + Diphosphate (R07411, EC 2.5.1.141). Catalysed by heme o synthase: RPN_04260.
Heme O <=> Heme A. Heme O + H2O + 2 Acceptor <=> Heme A + 2 Reduced acceptor (R07412, EC 1.17.99.9). Catalysed by heme a synthase: RPN_04970.
UMP <=> UTP. UTP + H2O <=> UMP + Diphosphate (R00662, EC 3.6.1.-). Catalysed by nucleoside triphosphate pyrophosphatase: RPN_00050.
Thiamin diphosphate <=> Thiamin triphosphate. Thiamin diphosphate + ADP <=> Thiamin triphosphate + AMP (R11319, EC 2.7.4.3). Catalysed by adenylate kinase: adk.
Inositol 1-phosphate <=> myo-Inositol. Inositol 1-phosphate + H2O <=> myo-Inositol + Orthophosphate (R01185, EC 3.1.3.25). Catalysed by myo-inositol-1(or 4)-monophosphatase: RPN_05075.
2-Polyprenyl-6-methoxyphenol <=> 2-Polyprenyl-6-methoxy-1,4-benzoquinone. 2-Polyprenyl-6-methoxyphenol + Oxygen <=> 2-Polyprenyl-6-methoxy-1,4-benzoquinone + H2O (R08773, EC 1.14.13.-). Catalysed by 2-octaprenyl-6-methoxyphenol hydroxylase: RPN_02280.
2-Polyprenyl-6-methoxy-1,4-benzoquinone <=> 2-Polyprenyl-3-methyl-6-methoxy-1,4-benzoquinone. 2-Polyprenyl-6-methoxy-1,4-benzoquinone + S-Adenosyl-L-methionine <=> 2-Polyprenyl-3-methyl-6-methoxy-1,4-benzoquinone + S-Adenosyl-L-homocysteine (R08774). Catalysed by demethylmenaquinone methyltransferase / 2-methoxy-6-polyprenyl-1,4-benzoquinol methylase: ubiE.
2-Polyprenyl-3-methyl-6-methoxy-1,4-benzoquinone <=> 2-Polyprenyl-3-methyl-5-hydroxy-6-methoxy-1,4-benzoquinone. 2-Polyprenyl-3-methyl-6-methoxy-1,4-benzoquinone + Reduced acceptor + Oxygen <=> 2-Polyprenyl-3-methyl-5-hydroxy-6-methoxy-1,4-benzoquinone + Acceptor + H2O (R08775, EC 1.14.13.-). Catalysed by 3-demethoxyubiquinol 3-hydroxylase: RPN_05545.
Links Ubiquinol and Ubiquinone. 2 Ubiquinol + Oxygen + 4 H+ <=> 2 Ubiquinone + 2 H2O + 4 H+ (R11325, EC 7.1.1.7). Catalysed by cytochrome bd ubiquinol oxidase subunit I: RPN_05275; cytochrome bd ubiquinol oxidase subunit II: RPN_05270.
meso-2,6-Diaminoheptanedioate <=> UDP-N-acetylmuramoyl-L-alanyl-gamma-D-glutamyl-meso-2,6-diaminopimelate. ATP + UDP-N-acetylmuramoyl-L-alanyl-D-glutamate + meso-2,6-Diaminoheptanedioate <=> ADP + Orthophosphate + UDP-N-acetylmuramoyl-L-alanyl-gamma-D-glutamyl-meso-2,6-diaminopimelate (R02788, EC 6.3.2.13). Catalysed by UDP-N-acetylmuramoyl-L-alanyl-D-glutamate--2,6-diaminopimelate ligase: murE (RPN_01960).
UDP-N-acetylmuramoyl-L-alanyl-gamma-D-glutamyl-meso-2,6-diaminopimelate <=> UDP-N-acetylmuramoyl-L-alanyl-D-glutamyl-6-carboxy-L-lysyl-D-alanyl-D-alanine. ATP + UDP-N-acetylmuramoyl-L-alanyl-gamma-D-glutamyl-meso-2,6-diaminopimelate + D-Alanyl-D-alanine <=> ADP + Orthophosphate + UDP-N-acetylmuramoyl-L-alanyl-D-glutamyl-6-carboxy-L-lysyl-D-alanyl-D-alanine (R04617, EC 6.3.2.10). Catalysed by UDP-N-acetylmuramoyl-tripeptide--D-alanyl-D-alanine ligase: RPN_01965.
UDP-N-acetylmuramoyl-L-alanyl-D-glutamyl-6-carboxy-L-lysyl-D-alanyl-D-alanine <=> Undecaprenyl-diphospho-N-acetylmuramoyl-L-alanyl-D-glutamyl-meso-2,6-diaminopimeloyl-D-alanyl-D-alanine. UDP-N-acetylmuramoyl-L-alanyl-D-glutamyl-6-carboxy-L-lysyl-D-alanyl-D-alanine + di-trans,poly-cis-Undecaprenyl phosphate <=> UMP + Undecaprenyl-diphospho-N-acetylmuramoyl-L-alanyl-D-glutamyl-meso-2,6-diaminopimeloyl-D-alanyl-D-alanine (R05630, EC 2.7.8.13). Catalysed by phospho-N-acetylmuramoyl-pentapeptide-transferase: mraY (RPN_01970).
Undecaprenyl-diphospho-N-acetylmuramoyl-L-alanyl-D-glutamyl-meso-2,6-diaminopimeloyl-D-alanyl-D-alanine <=> Undecaprenyl-diphospho-N-acetylmuramoyl-(N-acetylglucosamine)-L-alanyl-D-glutamyl-meso-2,6-diaminopimeloyl-D-alanyl-D-alanine. Undecaprenyl-diphospho-N-acetylmuramoyl-L-alanyl-D-glutamyl-meso-2,6-diaminopimeloyl-D-alanyl-D-alanine + UDP-N-acetyl-alpha-D-glucosamine <=> Undecaprenyl-diphospho-N-acetylmuramoyl-(N-acetylglucosamine)-L-alanyl-D-glutamyl-meso-2,6-diaminopimeloyl-D-alanyl-D-alanine + UDP (R05032, EC 2.4.1.227). Catalysed by UDP-N-acetylglucosamine--N-acetylmuramyl-(pentapeptide) pyrophosphoryl-undecaprenol N-acetylglucosamine transferase: murG (RPN_03760).
Cellobiose <=> D-Glucose. Cellobiose + H2O <=> 2 D-Glucose (R00306, EC 3.2.1.21). Catalysed by beta-glucosidase: RPN_00955.
Cellodextrin <=> Cellobiose. Cellodextrin + (n-2) H2O <=> (n-2) D-Glucose + Cellobiose (R02887, EC 3.2.1.21). Catalysed by beta-glucosidase: RPN_00955.
beta-D-Glucoside <=> D-Glucose. beta-D-Glucoside + H2O <=> D-Glucose + ROH (R03527, EC 3.2.1.21). Catalysed by beta-glucosidase: RPN_00955.
NAD+ <=> NADP+. ATP + NAD+ <=> ADP + NADP+ (R00104, EC 2.7.1.23). Catalysed by NAD+ kinase: ppnK (RPN_03460).
NAD+ <=> NADP+. NADPH + NAD+ + H+ <=> NADP+ + NADH + H+ (R13176, EC 7.1.1.1). Catalysed by proton-translocating NAD(P)+ transhydrogenase subunit alpha: RPN_07110; proton-translocating NAD(P)+ transhydrogenase subunit beta: RPN_06280.
dGDP <=> dGMP. ATP + dGMP <=> ADP + dGDP (R02090, EC 2.7.4.8). Catalysed by guanylate kinase: gmk.
dCDP <=> dCMP. ATP + dCMP <=> ADP + dCDP (R01665, EC 2.7.4.25). Catalysed by CMP/dCMP kinase: cmk.
L-Alanine <=> D-Alanine (R00401, EC 5.1.1.1). Catalysed by alanine racemase: alr (RPN_06160).
dTTP <=> dTMP. dTTP + H2O <=> dTMP + Diphosphate (R11323, EC 3.6.1.-). Catalysed by nucleoside triphosphate pyrophosphatase: RPN_00050.
Biotin <=> Biotinyl-5'-AMP. ATP + Biotin <=> Diphosphate + Biotinyl-5'-AMP (R01074, EC 6.3.4.15). Catalysed by BirA family transcriptional regulator, biotin operon repressor / biotin---[acetyl-CoA-carboxylase] ligase: RPN_03055.
Biotinyl-5'-AMP <=> Holo-[carboxylase]. Biotinyl-5'-AMP + Apo-[carboxylase] <=> AMP + Holo-[carboxylase] (R05145, EC 6.3.4.15). Catalysed by BirA family transcriptional regulator, biotin operon repressor / biotin---[acetyl-CoA-carboxylase] ligase: RPN_03055.
Tetrahydrobiopterin <=> 7,8-Dihydrobiopterin. Tetrahydrobiopterin + NADP+ <=> 7,8-Dihydrobiopterin + NADPH + H+ (R11765, EC 1.5.1.3). Catalysed by dihydrofolate reductase: RPN_06675.
Naringenin <=> Naringenin 7-O-beta-D-glucoside. Naringenin 7-O-beta-D-glucoside + H2O <=> Naringenin + beta-D-Glucose (R13081, EC 3.2.1.21). Catalysed by beta-glucosidase: RPN_00955.
(S)-4-Hydroxymandelonitrile <=> Dhurrin. Dhurrin + H2O <=> (S)-4-Hydroxymandelonitrile + beta-D-Glucose (R10035, EC 3.2.1.21). Catalysed by beta-glucosidase: RPN_00955.
Reduced FMN <=> Prenylated FMNH2. Dimethylallyl phosphate + Reduced FMN <=> Prenylated FMNH2 + Orthophosphate (R11225, EC 2.5.1.129). Catalysed by flavin prenyltransferase: RPN_02470.
myo-Inositol 4-phosphate <=> myo-Inositol. myo-Inositol 4-phosphate + H2O <=> myo-Inositol + Orthophosphate (R01186, EC 3.1.3.25). Catalysed by myo-inositol-1(or 4)-monophosphatase: RPN_05075.
3'-Phosphoadenylyl sulfate <=> Adenylyl sulfate. 3'-Phosphoadenylyl sulfate + H2O <=> Adenylyl sulfate + Orthophosphate (R00508, EC 3.1.3.7). Catalysed by 3'(2'), 5'-bisphosphate nucleotidase: RPN_04645.
sn-Glycerol 3-phosphate <=> Glycerone phosphate. sn-Glycerol 3-phosphate + NAD+ <=> Glycerone phosphate + NADH + H+ (R00842, EC 1.1.1.94). Catalysed by glycerol-3-phosphate dehydrogenase (NAD(P)+): gpsA (RPN_03450).
sn-Glycerol 3-phosphate <=> Glycerone phosphate. sn-Glycerol 3-phosphate + NADP+ <=> Glycerone phosphate + NADPH + H+ (R00844, EC 1.1.1.94). Catalysed by glycerol-3-phosphate dehydrogenase (NAD(P)+): gpsA.
Phosphatidylethanolamine <=> Phosphatidate. Phosphatidylethanolamine + H2O <=> Ethanolamine + Phosphatidate (R02051, EC 3.1.4.4). Catalysed by phospholipase D: RPN_00030.
CDP-diacylglycerol <=> Phosphatidylglycerophosphate. CDP-diacylglycerol + sn-Glycerol 3-phosphate <=> CMP + Phosphatidylglycerophosphate (R01801, EC 2.7.8.5). Catalysed by CDP-diacylglycerol---glycerol-3-phosphate 3-phosphatidyltransferase: RPN_06435.
Phosphatidylglycerophosphate <=> Phosphatidylglycerol. Phosphatidylglycerophosphate + H2O <=> Phosphatidylglycerol + Orthophosphate (R02029, EC 3.1.3.27). Catalysed by phosphatidylglycerophosphatase A: RPN_00610.
Cys-Gly <=> Glycine + L-Cysteine. Cys-Gly + H2O <=> L-Cysteine + Glycine (R00899, EC 3.4.11.1). Catalysed by leucyl aminopeptidase: RPN_05855.
R-S-Cysteinylglycine <=> S-Substituted L-cysteine. R-S-Cysteinylglycine + H2O <=> S-Substituted L-cysteine + Glycine (R04951, EC 3.4.11.1). Catalysed by leucyl aminopeptidase: RPN_05855.
ITP <=> IDP. ATP + IDP <=> ADP + ITP (R00722, EC 2.7.4.6). Catalysed by nucleoside-diphosphate kinase: ndk.
Acyl-[acyl-carrier protein] <=> trans-2,3-Dehydroacyl-[acyl-carrier protein]. Acyl-[acyl-carrier protein] + NADP+ <=> trans-2,3-Dehydroacyl-[acyl-carrier protein] + NADPH + H+ (R01404, EC 1.3.1.10). Catalysed by enoyl-[acyl-carrier protein] reductase I: RPN_04120.
3-Oxoacyl-[acyl-carrier protein] <=> (3R)-3-Hydroxyacyl-[acyl-carrier protein]. (3R)-3-Hydroxyacyl-[acyl-carrier protein] + NADP+ <=> 3-Oxoacyl-[acyl-carrier protein] + NADPH + H+ (R02767, EC 1.1.1.100). Catalysed by 3-oxoacyl-[acyl-carrier protein] reductase: fabG.
(3R)-3-Hydroxyacyl-[acyl-carrier protein] <=> trans-2,3-Dehydroacyl-[acyl-carrier protein]. (3R)-3-Hydroxyacyl-[acyl-carrier protein] <=> trans-2,3-Dehydroacyl-[acyl-carrier protein] + H2O (R10208, EC 4.2.1.59). Catalysed by 3-hydroxyacyl-[acyl-carrier-protein] dehydratase: fabZ.
UDP-N-acetylmuramoyl-L-alanine <=> UDP-N-acetylmuramoyl-L-alanyl-D-glutamate. ATP + UDP-N-acetylmuramoyl-L-alanine + D-Glutamate <=> ADP + Orthophosphate + UDP-N-acetylmuramoyl-L-alanyl-D-glutamate (R02783, EC 6.3.2.9). Catalysed by UDP-N-acetylmuramoylalanine--D-glutamate ligase: murD (RPN_03770).
UDP-N-acetylmuramoyl-L-alanyl-gamma-D-glutamyl-L-lysine <=> UDPMurNAc(oyl-L-Ala-D-gamma-Glu-L-Lys-D-Ala-D-Ala). ATP + UDP-N-acetylmuramoyl-L-alanyl-gamma-D-glutamyl-L-lysine + D-Alanyl-D-alanine <=> ADP + Orthophosphate + UDPMurNAc(oyl-L-Ala-D-gamma-Glu-L-Lys-D-Ala-D-Ala) (R04573, EC 6.3.2.10). Catalysed by UDP-N-acetylmuramoyl-tripeptide--D-alanyl-D-alanine ligase: RPN_01965.
UDPMurNAc(oyl-L-Ala-D-gamma-Glu-L-Lys-D-Ala-D-Ala) <=> MurAc(oyl-L-Ala-D-gamma-Glu-L-Lys-D-Ala-D-Ala)-diphospho-undecaprenol. UDPMurNAc(oyl-L-Ala-D-gamma-Glu-L-Lys-D-Ala-D-Ala) + di-trans,poly-cis-Undecaprenyl phosphate <=> UMP + MurAc(oyl-L-Ala-D-gamma-Glu-L-Lys-D-Ala-D-Ala)-diphospho-undecaprenol (R05629, EC 2.7.8.13). Catalysed by phospho-N-acetylmuramoyl-pentapeptide-transferase: mraY.
MurAc(oyl-L-Ala-D-gamma-Glu-L-Lys-D-Ala-D-Ala)-diphospho-undecaprenol <=> Undecaprenyl-diphospho-N-acetylmuramoyl-(N-acetylglucosamine)-L-alanyl-gamma-D-glutamyl-L-lysyl-D-alanyl-D-alanine. MurAc(oyl-L-Ala-D-gamma-Glu-L-Lys-D-Ala-D-Ala)-diphospho-undecaprenol + UDP-N-acetyl-alpha-D-glucosamine <=> Undecaprenyl-diphospho-N-acetylmuramoyl-(N-acetylglucosamine)-L-alanyl-gamma-D-glutamyl-L-lysyl-D-alanyl-D-alanine + UDP (R05662, EC 2.4.1.227). Catalysed by UDP-N-acetylglucosamine--N-acetylmuramyl-(pentapeptide) pyrophosphoryl-undecaprenol N-acetylglucosamine transferase: murG.
UDP-N-acetylmuramoyl-L-alanine <=> UDP-N-acetylmuramate. ATP + UDP-N-acetylmuramate + L-Alanine <=> ADP + Orthophosphate + UDP-N-acetylmuramoyl-L-alanine (R03193, EC 6.3.2.8). Catalysed by UDP-N-acetylmuramate--alanine ligase: murC (RPN_05025).
D-Allose 6-phosphate <=> D-Allulose 6-phosphate (R09030, EC 5.3.1.6). Catalysed by ribose 5-phosphate isomerase B: RPN_04635.
Glutaminyl-tRNA <=> L-Glutamyl-tRNA(Gln). Glutaminyl-tRNA + L-Glutamate + Orthophosphate + ADP <=> L-Glutamyl-tRNA(Gln) + L-Glutamine + ATP + H2O (R03905, EC 6.3.5.7). Catalysed by aspartyl-tRNA(Asn)/glutamyl-tRNA(Gln) amidotransferase subunit A: gatA (RPN_05805); aspartyl-tRNA(Asn)/glutamyl-tRNA(Gln) amidotransferase subunit B: gatB (RPN_05810); aspartyl-tRNA(Asn)/glutamyl-tRNA(Gln) amidotransferase subunit C: gatC (RPN_05800).
O-1-Alk-1-enyl-2-acyl-sn-glycero-3-phosphoethanolamine <=> 2-Acyl-1-(1-alkenyl)-sn-glycero-3-phosphate. O-1-Alk-1-enyl-2-acyl-sn-glycero-3-phosphoethanolamine + H2O <=> 2-Acyl-1-(1-alkenyl)-sn-glycero-3-phosphate + Ethanolamine (R07385, EC 3.1.4.4). Catalysed by phospholipase D: RPN_00030.
L-Selenomethionine <=> Selenomethionyl-tRNA(Met). ATP + L-Selenomethionine + tRNA(Met) <=> AMP + Diphosphate + Selenomethionyl-tRNA(Met) (R04773, EC 6.1.1.10). Catalysed by methionyl-tRNA synthetase: RPN_01185.
Linamarin <=> Acetone cyanohydrin. Linamarin + H2O <=> Acetone cyanohydrin + beta-D-Glucose (R10040, EC 3.2.1.21). Catalysed by beta-glucosidase: RPN_00955.
(S)-2-Aminobutanoate <=> 2-Oxobutanoate. (S)-2-Aminobutanoate + 2-Oxoglutarate <=> 2-Oxobutanoate + L-Glutamate (R10991, EC 2.6.1.42). Catalysed by branched-chain amino acid aminotransferase: RPN_03580.
H. pylori KDO2-lipid IVA <=> Stearoyl-KDO2-lipid IVA. Octadecanoyl-[acyl-carrier protein] + H. pylori KDO2-lipid IVA <=> Stearoyl-KDO2-lipid IVA + Acyl-carrier protein (R12193, EC 2.3.1.-). Catalysed by Kdo2-lipid IVA lauroyltransferase/acyltransferase: RPN_00930.
Daidzin <=> Daidzein. Daidzin + H2O <=> Daidzein + beta-D-Glucose (R13051, EC 3.2.1.21). Catalysed by beta-glucosidase: RPN_00955.
Acyl-[acyl-carrier protein] + Malonyl-[acyl-carrier protein] <=> 3-Oxoacyl-[acyl-carrier protein] + CO2 + Acyl-carrier protein (R02768, EC 2.3.1.179). Catalysed by 3-oxoacyl-[acyl-carrier-protein] synthase II: RPN_00490.

Other genes on the map
RPN_04880: ubiquinol-cytochrome c reductase iron-sulfur subunit [K00411; EC 7.1.1.8]
RPN_04875: ubiquinol-cytochrome c reductase cytochrome b subunit [K00412]
RPN_04865: ubiquinol-cytochrome c reductase cytochrome c1 subunit [K00413]
RPN_06515: stearoyl-CoA desaturase (Delta-9 desaturase) [K00507; EC 1.14.19.1]
RPN_06715: F-type H+-transporting ATPase subunit a [K02108]
RPN_06730: F0F1 ATP synthase subunit B [K02109]
RPN_06720: F-type H+-transporting ATPase subunit c [K02110]
RPN_00235: F-type H+/Na+-transporting ATPase subunit alpha [K02111; EC 7.1.2.2, 7.2.2.1]
RPN_00245: F-type H+/Na+-transporting ATPase subunit beta [K02112; EC 7.1.2.2, 7.2.2.1]
RPN_00230: F-type H+-transporting ATPase subunit delta [K02113]
atpC (RPN_00250): F-type H+-transporting ATPase subunit epsilon [K02114]
RPN_00240: F-type H+-transporting ATPase subunit gamma [K02115]
RPN_04605: cytochrome c oxidase assembly protein subunit 11 [K02258]
RPN_03800: cytochrome c oxidase subunit I [K02274; EC 7.1.1.9]
RPN_03790: cytochrome c oxidase subunit II [K02275; EC 7.1.1.9]
RPN_05535: cytochrome c oxidase subunit III [K02276; EC 7.1.1.9]
RPN_02245: cell division protein FtsI (penicillin-binding protein 3) [K03587; EC 3.4.16.4]
RPN_00190: penicillin-binding protein 1A [K05366; EC 2.4.99.28, 3.4.16.4]
RPN_02255: penicillin-binding protein 2 [K05515; EC 3.4.16.4]
RPN_03885: serine-type D-Ala-D-Ala carboxypeptidase (penicillin-binding protein 5/6) [K07258; EC 3.4.16.4]
RPN_04995: cytochrome c [K08738]

The pathway described above: Metabolic pathways - Rickettsia rickettsii Brazil
KEGG pathway rrb01100

Modules complete in this genome
Pyrimidine ribonucleotide biosynthesis, UMP => UDP/UTP,CDP/CTP (M00052)
Deoxyribonucleotide biosynthesis, ADP/GDP/CDP/UDP => dATP/dGTP/dCTP/dUTP (M00053)
NADH:quinone oxidoreductase, prokaryotes (M00144)
Succinate dehydrogenase, prokaryotes (M00149)
Citrate cycle, first carbon oxidation, oxaloacetate => 2-oxoglutarate (M00010)
Citrate cycle, second carbon oxidation, 2-oxoglutarate => oxaloacetate (M00011)
Citrate cycle (TCA cycle, Krebs cycle) (M00009)
Cytochrome bc1 complex respiratory unit (M00151)
Cytochrome c oxidase, prokaryotes (M00155)
F-type ATPase, prokaryotes and chloroplasts (M00157)
Fatty acid biosynthesis, elongation (M00083)
Pyruvate oxidation, pyruvate => acetyl-CoA (M00307)
Phosphatidylethanolamine (PE) biosynthesis, PA => PS => PE (M00093)
CAM (Crassulacean acid metabolism), light (M00169)
Lipoic acid biosynthesis, plants and bacteria, octanoyl-ACP => dihydrolipoyl-E2/H (M00881)
Pyrimidine deoxyribonucleotide biosynthesis, UDP => dTTP (M00938)
PreQ1 biosynthesis, GTP => 7-Aminomethyl-7-deazaguanine (M00988)
